One subsystem of 1341656.4 (emmamglass/PATHGENN), a genome-scale metabolic model of Francisella tularensis subsp. tularensis str. SCHU S4 substr. NR-28534: 4 reactions and 9 genes.
The model file names no subsystems; reactions are grouped by the subsystem or pathway that their identifiers have in BiGG, VMH, KEGG or MetaCyc, so a group may be only a fragment of its pathway.
Identifiers like myl:C3E77_01360 are KEGG genes, often of other species, which seem to stand in for this genome's matching genes.

reaction | equation | compartment | EC | gene rule | PMID
Hexokinase | D-Glucose + ATP <-> D-glucose-6-phosphate + ADP + H+ | cytosol | 2.7.1.1, 2.7.1.2 | myl:C3E77_01360 or ftq:RO31_0804 or ftu:FTT_1295c or fto:X557_07880 or ftu:FTT_0932 | -
Dttp:Alpha-D-Glucose-1-Phosphate Thymidylyltransferase | Glucose-1-phosphate + TTP <-> PPi + dTDPglucose | cytosol | 2.7.7.24 | ftu:FTT_1451c | -
Dtdp-Glucose 4,6-Dehydratase | dTDPglucose -> H2O + dTDP-4-oxo-6-deoxy-D-glucose | cytosol | 4.2.1.46 | aii:E4K63_02220 or ftq:RO31_1703 | -
Myo-Inositol-1(Or 4)-Monophosphatase | Inositol 3-phosphate + H2O -> Phosphate + L-Inositol | cytosol | 3.1.3.25 | ftu:FTT_1382 | -

Subsystem: Streptomycin biosynthesis